A KEGG organism pathway
Organism: Psychrobacter sp. PAMC27889 (Prokaryotes > Bacteria > other Gammaproteobacteria > Psychrobacter)
Derived from the reference map by orthology, which does not show that the pathway is active here.
Only part of this genome's gene assignments is listed here.

## Reaction sequence 1
1. Acetyl-CoA + Oxaloacetate <=> Citrate. Citrate + CoA <=> Acetyl-CoA + H2O + Oxaloacetate (R00351, EC 2.3.3.1, 2.3.3.5). Catalysed by citrate synthase: gltA (E5677_12855); 2-methylcitrate synthase: prpC (E5677_06760).
2. Citrate => Isocitrate. Citrate <=> cis-Aconitate + H2O (R01325, EC 4.2.1.3). Catalysed by aconitate hydratase: acnA (E5677_00250); aconitate hydratase 2 / 2-methylisocitrate dehydratase: acnB (E5677_04095). Then: Isocitrate <=> cis-Aconitate + H2O (R01900, EC 4.2.1.3). Catalysed by aconitate hydratase: acnA; aconitate hydratase 2 / 2-methylisocitrate dehydratase: acnB. Alternatively: Citrate <=> Isocitrate (R01324, EC 4.2.1.3). Catalysed by aconitate hydratase: acnA; aconitate hydratase 2 / 2-methylisocitrate dehydratase: acnB.
3. Isocitrate => 2-Oxoglutarate. Isocitrate + NADP+ <=> Oxalosuccinate + NADPH + H+ (R01899, EC 1.1.1.42). Catalysed by isocitrate dehydrogenase: E5677_11640, E5677_11645. Then: Oxalosuccinate <=> 2-Oxoglutarate + CO2 (R00268, EC 1.1.1.42). Catalysed by isocitrate dehydrogenase: E5677_11640, E5677_11645. Alternatively: Isocitrate + NADP+ <=> 2-Oxoglutarate + CO2 + NADPH + H+ (R00267, EC 1.1.1.42). Catalysed by isocitrate dehydrogenase: E5677_11640, E5677_11645.
4. 2-Oxoglutarate + Enzyme N6-(lipoyl)lysine => [Dihydrolipoyllysine-residue succinyltransferase] S-succinyldihydrolipoyllysine. 2-Oxoglutarate + Thiamin diphosphate <=> 3-Carboxy-1-hydroxypropyl-ThPP + CO2 (R00621, EC 1.2.4.2). Catalysed by 2-oxoglutarate dehydrogenase E1 component: E5677_12830. Then: 3-Carboxy-1-hydroxypropyl-ThPP + Enzyme N6-(lipoyl)lysine <=> [Dihydrolipoyllysine-residue succinyltransferase] S-succinyldihydrolipoyllysine + Thiamin diphosphate (R03316, EC 1.2.4.2). Catalysed by 2-oxoglutarate dehydrogenase E1 component: E5677_12830. Alternatively: 2-Oxoglutarate + Enzyme N6-(lipoyl)lysine <=> [Dihydrolipoyllysine-residue succinyltransferase] S-succinyldihydrolipoyllysine + CO2 (R01700, EC 1.2.4.2). Catalysed by 2-oxoglutarate dehydrogenase E1 component: E5677_12830.
5. [Dihydrolipoyllysine-residue succinyltransferase] S-succinyldihydrolipoyllysine => Succinyl-CoA + Enzyme N6-(dihydrolipoyl)lysine. Succinyl-CoA + Enzyme N6-(dihydrolipoyl)lysine <=> CoA + [Dihydrolipoyllysine-residue succinyltransferase] S-succinyldihydrolipoyllysine (R02570, EC 2.3.1.61). Catalysed by 2-oxoglutarate dehydrogenase E2 component (dihydrolipoamide succinyltransferase): odhB (E5677_12825).
6. Enzyme N6-(dihydrolipoyl)lysine => Enzyme N6-(lipoyl)lysine. Enzyme N6-(dihydrolipoyl)lysine + NAD+ <=> Enzyme N6-(lipoyl)lysine + NADH + H+ (R07618, EC 1.8.1.4). Catalysed by dihydrolipoyl dehydrogenase: E5677_04180, lpdA (E5677_12820).
7. Succinyl-CoA <=> Succinate. ATP + Succinate + CoA <=> ADP + Orthophosphate + Succinyl-CoA (R00405, EC 6.2.1.5). Catalysed by succinyl-CoA synthetase alpha subunit: sucD (E5677_12810); succinyl-CoA synthetase beta subunit: sucC (E5677_12815).
8. Succinate <=> Fumarate. Quinone + Succinate <=> Hydroquinone + Fumarate (R02164, EC 1.3.5.1). Catalysed by succinate dehydrogenase flavoprotein subunit: E5677_12840; succinate dehydrogenase iron-sulfur subunit: E5677_12835; succinate dehydrogenase cytochrome b subunit: sdhC (E5677_12850); succinate dehydrogenase membrane anchor subunit: sdhD (E5677_12845).
9. Fumarate <=> (S)-Malate. (S)-Malate <=> Fumarate + H2O (R01082, EC 4.2.1.2). Catalysed by fumarate hydratase, class II: fumC (E5677_02860).
10. (S)-Malate <=> Oxaloacetate. (S)-Malate + NAD+ <=> Oxaloacetate + NADH + H+ (R00342, EC 1.1.1.37). Catalysed by malate dehydrogenase: E5677_02080.

## Reaction sequence 2
1. Oxaloacetate + Propanoyl-CoA <=> 2-Methylcitrate. 2-Methylcitrate + CoA <=> Propanoyl-CoA + Oxaloacetate + H2O (R00931, EC 2.3.3.5). Catalysed by 2-methylcitrate synthase: prpC.
2. 2-Methylcitrate => 2-Methyl-trans-aconitate. 2-Methylcitrate <=> 2-Methyl-trans-aconitate + H2O (R11263, EC 4.2.1.117). Catalysed by 2-methylcitrate dehydratase (2-methyl-trans-aconitate forming): acnD (E5677_06765).
3. 2-Methyl-trans-aconitate <=> (Z)-But-2-ene-1,2,3-tricarboxylate (R11264, EC 5.3.3.-). Catalysed by 2-methylaconitate isomerase: prpF (E5677_06780).
4. (Z)-But-2-ene-1,2,3-tricarboxylate <=> (2S,3R)-3-Hydroxybutane-1,2,3-tricarboxylate. (2S,3R)-3-Hydroxybutane-1,2,3-tricarboxylate <=> (Z)-But-2-ene-1,2,3-tricarboxylate + H2O (R04425, EC 4.2.1.99). Catalysed by aconitate hydratase 2 / 2-methylisocitrate dehydratase: acnB; aconitate hydratase A / 2-methylisocitrate dehydratase: acnA.
5. (2S,3R)-3-Hydroxybutane-1,2,3-tricarboxylate <=> Succinate. (2S,3R)-3-Hydroxybutane-1,2,3-tricarboxylate <=> Pyruvate + Succinate (R00409, EC 4.1.3.30). Catalysed by isocitrate/methylisocitrate lyase: E5677_03010; methylisocitrate lyase: prpB (E5677_06755).
6. Succinate <=> Fumarate. Reaction R02164 (E5677_12840, E5677_12835, sdhC, sdhD), as in step 8 of reaction sequence 1.
7. Fumarate <=> (S)-Malate. Reaction R01082 (fumC), as in step 9 of reaction sequence 1.
8. (S)-Malate <=> Oxaloacetate. Reaction R00342 (E5677_02080), as in step 10 of reaction sequence 1.

## Reaction sequence 3
1. D-Fructose 6-phosphate + D-Glyceraldehyde 3-phosphate <=> D-Erythrose 4-phosphate + D-Xylulose 5-phosphate (R01067, EC 2.2.1.1). Catalysed by transketolase: tkt (E5677_03070).
2. D-Erythrose 4-phosphate + D-Fructose 6-phosphate <=> Sedoheptulose 7-phosphate + D-Glyceraldehyde 3-phosphate. Sedoheptulose 7-phosphate + D-Glyceraldehyde 3-phosphate <=> D-Erythrose 4-phosphate + D-Fructose 6-phosphate (R08575, EC 2.2.1.2). Catalysed by transaldolase: E5677_07545.
3. Sedoheptulose 7-phosphate + D-Glyceraldehyde 3-phosphate <=> D-Ribose 5-phosphate + D-Xylulose 5-phosphate (R01641, EC 2.2.1.1). Catalysed by transketolase: tkt.
4. D-Xylulose 5-phosphate <=> D-Ribulose 5-phosphate. D-Ribulose 5-phosphate <=> D-Xylulose 5-phosphate (R01529, EC 5.1.3.1). Catalysed by ribulose-phosphate 3-epimerase: E5677_02325.
5. D-Ribulose 5-phosphate <=> D-Ribose 5-phosphate. D-Ribose 5-phosphate <=> D-Ribulose 5-phosphate (R01056, EC 5.3.1.6). Catalysed by ribose 5-phosphate isomerase A: rpiA (E5677_06035).

## Reaction sequence 4
1. Acetyl-CoA + Oxaloacetate <=> Citrate. Reaction R00351 (gltA, prpC), as in step 1 of reaction sequence 1.
2. Citrate => cis-Aconitate. Reaction R01325 (acnA, acnB), as in step 2 of reaction sequence 1.
3. cis-Aconitate => Isocitrate. Reaction R01900 (acnA, acnB), as in step 2 of reaction sequence 1.
4. Isocitrate => Glyoxylate. Isocitrate <=> Succinate + Glyoxylate (R00479, EC 4.1.3.1). Catalysed by isocitrate/methylisocitrate lyase: E5677_03010.
5. Acetyl-CoA + Glyoxylate <=> (S)-Malate. (S)-Malate + CoA <=> Acetyl-CoA + H2O + Glyoxylate (R00472, EC 2.3.3.9). Catalysed by malate synthase: E5677_02920.
6. (S)-Malate <=> Oxaloacetate. Reaction R00342 (E5677_02080), as in step 10 of reaction sequence 1.

## Reaction sequence 5
1. Glycine + Lipoylprotein <=> [Protein]-S8-aminomethyldihydrolipoyllysine + CO2 (R03425, EC 1.4.4.2). Catalysed by glycine cleavage system P protein (glycine dehydrogenase): E5677_04540.
2. [Protein]-S8-aminomethyldihydrolipoyllysine + Tetrahydrofolate <=> Dihydrolipoylprotein + 5,10-Methylenetetrahydrofolate + Ammonia (R04125, EC 2.1.2.10). Catalysed by glycine cleavage system T protein (aminomethyltransferase): gcvT (E5677_04555).
3. Dihydrolipoylprotein => Lipoylprotein. Dihydrolipoylprotein + NAD+ <=> Lipoylprotein + NADH + H+ (R03815, EC 1.8.1.4). Catalysed by dihydrolipoyl dehydrogenase: E5677_04180, lpdA.
4. From the substrate of step 2: Glycine + Tetrahydrofolate => Ammonia + 5,10-Methylenetetrahydrofolate. Glycine + Tetrahydrofolate + NAD+ <=> 5,10-Methylenetetrahydrofolate + Ammonia + CO2 + NADH + H+ (R01221, EC 1.4.1.27). Catalysed by glycine cleavage system P protein (glycine dehydrogenase): E5677_04540; dihydrolipoyl dehydrogenase: E5677_04180, lpdA; glycine cleavage system T protein (aminomethyltransferase): gcvT; glycine cleavage system H protein: gcvH (E5677_04550).

## Reaction sequence 6
1. 3-Phospho-D-glycerate => 3-Phosphonooxypyruvate. 3-Phospho-D-glycerate + NAD+ <=> 3-Phosphonooxypyruvate + NADH + H+ (R01513, EC 1.1.1.95). Catalysed by D-3-phosphoglycerate dehydrogenase / 2-oxoglutarate reductase: serA (E5677_11110).
2. 3-Phosphonooxypyruvate => O-Phospho-L-serine. O-Phospho-L-serine + 2-Oxoglutarate <=> 3-Phosphonooxypyruvate + L-Glutamate (R04173, EC 2.6.1.52). Catalysed by phosphoserine aminotransferase: serC (E5677_06230).
3. O-Phospho-L-serine => L-Serine. O-Phospho-L-serine + H2O <=> L-Serine + Orthophosphate (R00582, EC 3.1.3.3). Catalysed by phosphoserine phosphatase: serB (E5677_01470).

## Reaction sequence 7
1. Acetyl-CoA <=> Acetyl phosphate. Acetyl-CoA + Orthophosphate <=> CoA + Acetyl phosphate (R00230, EC 2.3.1.8). Catalysed by phosphate acetyltransferase: E5677_12205.
2. Acetyl phosphate <=> Acetate. ATP + Acetate <=> ADP + Acetyl phosphate (R00315, EC 2.7.2.1). Catalysed by acetate kinase: E5677_12200.

## Reaction sequence 8 (genes listed for only part of it)
1. CO2 + D-Ribulose 1,5-bisphosphate => 3-Phospho-D-glycerate. Reaction R00024.
2. 3-Phospho-D-glycerate <=> 3-Phospho-D-glyceroyl phosphate. ATP + 3-Phospho-D-glycerate <=> ADP + 3-Phospho-D-glyceroyl phosphate (R01512, EC 2.7.2.3). Catalysed by phosphoglycerate kinase: E5677_03865.
3. 3-Phospho-D-glyceroyl phosphate <=> D-Glyceraldehyde 3-phosphate. D-Glyceraldehyde 3-phosphate + Orthophosphate + NAD+ <=> 3-Phospho-D-glyceroyl phosphate + NADH + H+ (R01061, EC 1.2.1.12). Catalysed by glyceraldehyde 3-phosphate dehydrogenase (phosphorylating): E5677_03135, E5677_09230.
4. D-Glyceraldehyde 3-phosphate <=> Glycerone phosphate (R01015, EC 5.3.1.1). Catalysed by triosephosphate isomerase (TIM): E5677_13065.
5. D-Glyceraldehyde 3-phosphate + Glycerone phosphate <=> D-Fructose 1,6-bisphosphate. D-Fructose 1,6-bisphosphate <=> Glycerone phosphate + D-Glyceraldehyde 3-phosphate (R01068, EC 4.1.2.13). Catalysed by fructose-bisphosphate aldolase, class I: E5677_12955; fructose-bisphosphate aldolase, class II: E5677_03875.
6. D-Fructose 1,6-bisphosphate => D-Fructose 6-phosphate. D-Fructose 1,6-bisphosphate + H2O <=> D-Fructose 6-phosphate + Orthophosphate (R00762, EC 3.1.3.11). Catalysed by fructose-1,6-bisphosphatase I: E5677_10335.
7. D-Fructose 6-phosphate + D-Glyceraldehyde 3-phosphate <=> D-Erythrose 4-phosphate + D-Xylulose 5-phosphate. Reaction R01067 (tkt), as in step 1 of reaction sequence 3.
8. D-Erythrose 4-phosphate + Glycerone phosphate => Sedoheptulose 1,7-bisphosphate. Sedoheptulose 1,7-bisphosphate <=> Glycerone phosphate + D-Erythrose 4-phosphate (R01829, EC 4.1.2.13). Catalysed by fructose-bisphosphate aldolase, class I: E5677_12955; fructose-bisphosphate aldolase, class II: E5677_03875.
9. From the product of step 7: D-Erythrose 4-phosphate + D-Fructose 6-phosphate <=> Sedoheptulose 7-phosphate + D-Glyceraldehyde 3-phosphate. Reaction R08575 (E5677_07545), as in step 2 of reaction sequence 3.
10. From the product of step 8: Sedoheptulose 1,7-bisphosphate => Sedoheptulose 7-phosphate. Reaction R01845.
11. Sedoheptulose 7-phosphate + D-Glyceraldehyde 3-phosphate <=> D-Ribose 5-phosphate + D-Xylulose 5-phosphate. Reaction R01641 (tkt), as in step 3 of reaction sequence 3.
12. D-Ribose 5-phosphate <=> D-Ribulose 5-phosphate. Reaction R01056 (rpiA), as in step 5 of reaction sequence 3.
13. From the product of step 11: D-Xylulose 5-phosphate <=> D-Ribulose 5-phosphate. Reaction R01529 (E5677_02325), as in step 4 of reaction sequence 3.
14. D-Ribulose 5-phosphate => D-Ribulose 1,5-bisphosphate. Reaction R01523.

## Reaction sequence 9 (genes listed for only part of it)
1. alpha-D-Glucose => alpha-D-Glucose 6-phosphate. Reaction R01786 or R02189 or R09085.
2. alpha-D-Glucose 6-phosphate <=> D-Fructose 6-phosphate (R13199, EC 5.3.1.9). Catalysed by glucose-6-phosphate isomerase: E5677_12755.
3. D-Fructose 6-phosphate => D-Fructose 1,6-bisphosphate. Reaction R00756 or R05805.
4. D-Fructose 1,6-bisphosphate <=> Glycerone phosphate + D-Glyceraldehyde 3-phosphate. Reaction R01068 (E5677_12955, E5677_03875), as in step 5 of reaction sequence 8.
5. Glycerone phosphate <=> D-Glyceraldehyde 3-phosphate. Reaction R01015 (E5677_13065), as in step 4 of reaction sequence 8.
6. D-Glyceraldehyde 3-phosphate <=> 3-Phospho-D-glyceroyl phosphate. Reaction R01061 (E5677_03135, E5677_09230), as in step 3 of reaction sequence 8.
7. 3-Phospho-D-glyceroyl phosphate <=> 3-Phospho-D-glycerate. Reaction R01512 (E5677_03865), as in step 2 of reaction sequence 8.
8. 3-Phospho-D-glycerate <=> 2-Phospho-D-glycerate. 2-Phospho-D-glycerate <=> 3-Phospho-D-glycerate (R01518, EC 5.4.2.12). Catalysed by 2,3-bisphosphoglycerate-independent phosphoglycerate mutase: E5677_03825.
9. 2-Phospho-D-glycerate <=> Phosphoenolpyruvate. 2-Phospho-D-glycerate <=> Phosphoenolpyruvate + H2O (R00658, EC 4.2.1.11). Catalysed by enolase 1/2/3: E5677_02955.
10. Phosphoenolpyruvate => Pyruvate. Reaction R00200.

## Reaction sequence 10 (genes listed for only part of it)
1. Glycine => L-Serine. 5,10-Methylenetetrahydrofolate + Glycine + H2O <=> Tetrahydrofolate + L-Serine (R00945, EC 2.1.2.1). Catalysed by glycine hydroxymethyltransferase: E5677_11625.
2. L-Serine => Hydroxypyruvate. Reaction R00588.
3. Hydroxypyruvate => D-Glycerate. D-Glycerate + NAD+ <=> Hydroxypyruvate + NADH + H+ (R01388, EC 1.1.1.29). Catalysed by glycerate dehydrogenase: E5677_00725.
4. D-Glycerate => 2-Phospho-D-glycerate. Reaction R08572.
5. 2-Phospho-D-glycerate <=> Phosphoenolpyruvate. Reaction R00658 (E5677_02955), as in step 9 of reaction sequence 9.
6. Phosphoenolpyruvate => Oxaloacetate. Orthophosphate + Oxaloacetate <=> H2O + Phosphoenolpyruvate + CO2 (R00345, EC 4.1.1.31). Catalysed by phosphoenolpyruvate carboxylase: E5677_07110.
7. Oxaloacetate <=> (S)-Malate. Reaction R00342 (E5677_02080), as in step 10 of reaction sequence 1.
8. (S)-Malate => L-Malyl-CoA. Reaction R01256.
9. L-Malyl-CoA <=> Glyoxylate. Reaction R00473.
10. Glyoxylate => Glycine. Reaction R00588.

## Further reactions
- Acetyl-CoA => Malonyl-CoA. ATP + Acetyl-CoA + HCO3- <=> ADP + Orthophosphate + Malonyl-CoA (R00742, EC 6.4.1.2). Catalysed by acetyl-CoA carboxylase, biotin carboxylase subunit: accC (E5677_07095), accC (E5677_07780); acetyl-CoA carboxylase carboxyl transferase subunit alpha: E5677_12455; acetyl-CoA carboxylase carboxyl transferase subunit beta: E5677_10650; acetyl-CoA carboxylase biotin carboxyl carrier protein: E5677_07070, accB (E5677_07100), accB (E5677_07775).
- 3-Hydroxypropionyl-CoA => Propenoyl-CoA. 3-Hydroxypropionyl-CoA <=> Propenoyl-CoA + H2O (R03045, EC 4.2.1.17). Catalysed by 3-hydroxyacyl-CoA dehydrogenase / enoyl-CoA hydratase / 3-hydroxybutyryl-CoA epimerase: E5677_04905; 3-hydroxyacyl-CoA dehydrogenase / enoyl-CoA hydratase / 3-hydroxybutyryl-CoA epimerase / enoyl-CoA isomerase: fadB (E5677_01065).
- Crotonoyl-CoA <=> (S)-3-Hydroxybutanoyl-CoA. (S)-3-Hydroxybutanoyl-CoA <=> Crotonoyl-CoA + H2O (R03026, EC 4.2.1.17). Catalysed by 3-hydroxyacyl-CoA dehydrogenase / enoyl-CoA hydratase / 3-hydroxybutyryl-CoA epimerase: E5677_04905; 3-hydroxyacyl-CoA dehydrogenase / enoyl-CoA hydratase / 3-hydroxybutyryl-CoA epimerase / enoyl-CoA isomerase: fadB.
- (S)-3-Hydroxybutanoyl-CoA <=> Acetoacetyl-CoA. (S)-3-Hydroxybutanoyl-CoA + NAD+ <=> Acetoacetyl-CoA + NADH + H+ (R01975, EC 1.1.1.35). Catalysed by 3-hydroxyacyl-CoA dehydrogenase / enoyl-CoA hydratase / 3-hydroxybutyryl-CoA epimerase: E5677_04905; 3-hydroxyacyl-CoA dehydrogenase / enoyl-CoA hydratase / 3-hydroxybutyryl-CoA epimerase / enoyl-CoA isomerase: fadB.
- Acetoacetyl-CoA <=> Acetyl-CoA. 2 Acetyl-CoA <=> CoA + Acetoacetyl-CoA (R00238, EC 2.3.1.9). Catalysed by acetyl-CoA C-acetyltransferase: E5677_04900, E5677_08240, E5677_11825.
- Pyruvate => Phosphoenolpyruvate. ATP + Pyruvate + H2O <=> AMP + Phosphoenolpyruvate + Orthophosphate (R00199, EC 2.7.9.2). Catalysed by pyruvate, water dikinase: ppsA (E5677_08420).
- Hydrogen peroxide => Oxygen. 2 Hydrogen peroxide <=> Oxygen + 2 H2O (R00009, EC 1.11.1.6). Catalysed by catalase: E5677_10090.
- (S)-Malate <=> Pyruvate. (S)-Malate + NAD+ <=> Pyruvate + CO2 + NADH + H+ (R00214, EC 1.1.1.38). Catalysed by malate dehydrogenase (oxaloacetate-decarboxylating): E5677_05575.
- Acetate => Acetyl-CoA. ATP + Acetate + CoA <=> AMP + Diphosphate + Acetyl-CoA (R00235, EC 6.2.1.1). Catalysed by acetyl-CoA synthetase: E5677_04740, acs (E5677_12280).
- 10-Formyltetrahydrofolate => 5,10-Methenyltetrahydrofolate. 5,10-Methenyltetrahydrofolate + H2O <=> 10-Formyltetrahydrofolate + H+ (R01655, EC 3.5.4.9). Catalysed by methylenetetrahydrofolate dehydrogenase (NADP+) / methenyltetrahydrofolate cyclohydrolase: folD (E5677_09720).
- 5,10-Methenyltetrahydrofolate => 5,10-Methylenetetrahydrofolate. 5,10-Methylenetetrahydrofolate + NADP+ <=> 5,10-Methenyltetrahydrofolate + NADPH (R01220, EC 1.5.1.5). Catalysed by methylenetetrahydrofolate dehydrogenase (NADP+) / methenyltetrahydrofolate cyclohydrolase: folD.
- 5,10-Methylenetetrahydrofolate => 5-Methyltetrahydrofolate. 5-Methyltetrahydrofolate + NAD+ <=> 5,10-Methylenetetrahydrofolate + NADH + H+ (R07168, EC 1.5.1.54). Catalysed by methylenetetrahydrofolate reductase (NADH): metF (E5677_06150).
- 3-Oxopropanoate => Acetyl-CoA. 3-Oxopropanoate + CoA + NAD+ <=> Acetyl-CoA + CO2 + NADH + H+ (R00705, EC 1.2.1.18, 1.2.1.27). Catalysed by malonate-semialdehyde dehydrogenase (acetylating) / methylmalonate-semialdehyde dehydrogenase: E5677_05740.
- 3-Oxopropanoate => Acetyl-CoA. 3-Oxopropanoate + CoA + NADP+ <=> Acetyl-CoA + CO2 + NADPH + H+ (R00706, EC 1.2.1.18). Catalysed by malonate-semialdehyde dehydrogenase (acetylating) / methylmalonate-semialdehyde dehydrogenase: E5677_05740.
- (S)-Malate <=> Pyruvate + CO2. (S)-Malate + NADP+ <=> Pyruvate + CO2 + NADPH + H+ (R00216, EC 1.1.1.40). Catalysed by malate dehydrogenase (oxaloacetate-decarboxylating)(NADP+): E5677_05610.
- L-Serine => O-Acetyl-L-serine. L-Serine + Acetyl-CoA <=> O-Acetyl-L-serine + CoA (R00586, EC 2.3.1.30). Catalysed by serine O-acetyltransferase: cysE (E5677_07510).
- D-Ribose 5-phosphate <=> 5-Phospho-alpha-D-ribose 1-diphosphate. ATP + D-Ribose 5-phosphate <=> AMP + 5-Phospho-alpha-D-ribose 1-diphosphate (R01049, EC 2.7.6.1). Catalysed by ribose-phosphate pyrophosphokinase: E5677_12395.
- Pyruvate => Acetyl-CoA. Pyruvate + CoA + NAD+ <=> Acetyl-CoA + CO2 + NADH + H+ (R00209, EC 1.2.1.104). Catalysed by pyruvate dehydrogenase E1 component: aceE (E5677_08330); dihydrolipoyl dehydrogenase: E5677_04180, lpdA; pyruvate dehydrogenase E2 component (dihydrolipoyllysine-residue acetyltransferase): E5677_08325.
- (S)-3-Hydroxybutanoyl-CoA <=> Acetoacetyl-CoA. (S)-3-Hydroxybutanoyl-CoA + NADP+ <=> Acetoacetyl-CoA + NADPH + H+ (R01976, EC 1.1.1.157). Catalysed by 3-hydroxybutyryl-CoA dehydrogenase: E5677_06980.
- 2-Oxoglutarate => Succinyl-CoA. 2-Oxoglutarate + CoA + NAD+ <=> Succinyl-CoA + CO2 + NADH + H+ (R08549, EC 1.2.1.105). Catalysed by 2-oxoglutarate dehydrogenase E1 component: E5677_12830; dihydrolipoyl dehydrogenase: E5677_04180, lpdA; 2-oxoglutarate dehydrogenase E2 component (dihydrolipoamide succinyltransferase): odhB.
- alpha-D-Glucose 6-phosphate <=> beta-D-Fructose 6-phosphate (R02740, EC 5.3.1.9). Catalysed by glucose-6-phosphate isomerase: E5677_12755.
- L-Serine => Ammonia + Pyruvate. L-Serine <=> Pyruvate + Ammonia (R00220, EC 4.3.1.17, 4.3.1.19). Catalysed by L-serine dehydratase: E5677_07585; threonine dehydratase: ilvA (E5677_06010).
- Formaldehyde => Formate. S-Formylglutathione + H2O <=> Formate + Glutathione (R00527, EC 3.1.2.12). Catalysed by S-formylglutathione hydrolase: fghA (E5677_02315).
- Formaldehyde => Formate. S-(Hydroxymethyl)glutathione + NAD+ <=> S-Formylglutathione + NADH + H+ (R06983, EC 1.1.1.284). Catalysed by S-(hydroxymethyl)glutathione dehydrogenase / alcohol dehydrogenase: E5677_02610.

This pathway is Carbon metabolism - Psychrobacter sp. PAMC27889.
KEGG pathway psyp01200
Class: Pathway map

Carbon metabolism is the most basic aspect of life. This map presents an overall view of central carbon metabolism, where the number of carbons is shown for each compound denoted by a circle, excluding a cofactor (CoA, CoM, THF, or THMPT) that is replaced by an asterisk. The map contains carbon utilization pathways of glycolysis (map00010), pentose phosphate pathway (map00030), and citrate cycle (map00020), and six known carbon fixation pathways (map00710 and map00720) as well as some pathways of methane metabolism (map00680). The six carbon fixation pathways are: (1) reductive pentose phosphate cycle (Calvin cycle) in plants and cyanobacteria that perform oxygenic photosynthesis, (2) reductive citrate cycle in photosynthetic green sulfur bacteria and some chemolithoautotrophs, (3) 3-hydroxypropionate bi-cycle in photosynthetic green nonsulfur bacteria, two variants of 4-hydroxybutyrate pathways in Crenarchaeota called (4) hydroxypropionate-hydroxybutyrate cycle and (5) dicarboxylate-hydroxybutyrate cycle, and (6) reductive acetyl-CoA pathway in methanogenic bacteria.

## Modules complete in this genome
- Serine biosynthesis, glycerate-3P => serine (M00020)
- Citrate cycle, first carbon oxidation, oxaloacetate => 2-oxoglutarate (M00010)
- Citrate cycle, second carbon oxidation, 2-oxoglutarate => oxaloacetate (M00011)
- Glyoxylate cycle (M00012)
- PRPP biosynthesis, ribose-5P => PRPP (M00005)
- Pentose phosphate pathway, non-oxidative phase, fructose-6P => ribose-5P (M00007)
- Citrate cycle (TCA cycle, Krebs cycle) (M00009)
- Glycine cleavage system (M00621)
- Phosphate acetyltransferase-acetate kinase pathway, acetyl-CoA => acetate (M00579)
- CAM (Crassulacean acid metabolism), dark (M00168)
- Pyruvate oxidation, pyruvate => acetyl-CoA (M00307)
- Methylcitrate cycle (M00982)
